Sphingolipid metabolism in Lactobacillus crispatus
Subsystem of Lactobacillus crispatus strain UMNLC18 (Tjmoutinho/Lactobacillus), a genome-scale metabolic model of Lactobacillus crispatus. It holds 4 reactions and 5 genes.
The model file names no subsystems; reactions are grouped by the subsystem or pathway that their identifiers have in BiGG, VMH, KEGG or MetaCyc, so a group may be only a fragment of its pathway.

- H2O + LacCer <-> Galactose + Glucocerebroside in the cytosol. beta-D-Galactosyl-1,4-beta-D-glucosylceramide galactohydrolase (EC 3.2.1.23), encoded by 47770__SBML_DOTRSBML_DOT__peg_._1400 or 47770__SBML_DOTRSBML_DOT__peg_._1406.
- H2O + LacCer <-> beta D-Galactose + Glucocerebroside in the cytosol. beta-D-Galactosyl-1,4-beta-D-glucosylceramide galactohydrolase (EC 3.2.1.23), encoded by 47770__SBML_DOTRSBML_DOT__peg_._1400 or 47770__SBML_DOTRSBML_DOT__peg_._1406.
- H2O + Sphingomyelin <-> H+ + Ceramide + Phosphocholine in the cytosol. Sphingomyelin cholinephosphohydrolase (EC 3.1.4.12), encoded by 47770__SBML_DOTRSBML_DOT__peg_._884.
- Neu5Ac + Cerebroside <-> H2O + GM4 in the cytosol. Acylneuraminyl hydrolase (EC 3.2.1.18), encoded by 47770__SBML_DOTRSBML_DOT__peg_._1689 or 47770__SBML_DOTRSBML_DOT__peg_._1757.